One subsystem of ST32123_grampos_2022gapclosed (jeremymchacon/comets_protocols), a genome-scale metabolic model of an organism or community that the file does not name: 3 reactions and 3 genes.
The model file names no subsystems; reactions are grouped by the subsystem or pathway that their identifiers have in BiGG, VMH, KEGG or MetaCyc, so a group may be only a fragment of its pathway.

1. Adenylate kinase (Inorganic triphosphate), EC 2.7.4.3
   AMP + Inorganic triphosphate ⇌ ADP + Diphosphate  (cytosol)
   Genes: ST2782291726

2. CTP synthase  NH3, EC 6.3.4.2
   ATP + Ammonium + UTP → ADP + CTP + 2 H+ + Phosphate  (cytosol)
   Genes: ST2782288631

3. 5-Methylcytosine aminohydrolase, EC 3.5.4.1
   H+ + H2O + 5-Methylcytosine ⇌ Ammonium + Thymine  (cytosol)
   Genes: ST2782290879

Genes: ST2782291726, ST2782288631, ST2782290879

Subsystem: Nucleotide Metabolism